iPiccel954_patched (pnnl/p_celeri_GEM): Fatty acid metabolism (part 6 of 7)
Organism: an organism or community that the file does not name
1700 reactions and 91 genes.

1213. undeccoa_TRANSFERASE1
   undeccoa [chloroplast] ⇌ undeccoa [cytosol]

1214. 1UNDECAG3P_ACYLTRANSFERASE
   Glycerol 3-phosphate + undeccoa → 1undecag3p + CoA  (cytosol)
   Genes: GENE4066247 or GENE4068512

1215. DESAT1119Zc
   NADH + O2 + undeccoa → acoa1119Z + 2 H2O + NAD+  (cytosol)
   Genes: GENE4063770 or GENE4067065

1216. 12DGR2119Z1119ZG3P_ACYLTRANSFERASE
   1heneicosa(9Z)g3p + acoa1119Z → 12dgr2119Z1119Zg3p + CoA  (cytosol)
   Genes: GENE4063426 or GENE4063564

1217. 12DGR2119Z1119ZG3P_PHOSPHATIDATEPHOSPHATASE
   12dgr2119Z1119Zg3p + H2O → 12dgr2119Z1119Z + Phosphate  (cytosol)
   Genes: GENE4063154

1218. PCHOL2119Z1119Z_SYN
   12dgr2119Z1119Z + cdpchol → CMP + H+ + pchol2119Z1119Z  (cytosol)
   Genes: GENE4064348

1219. DESAT1123Z9Zc
   acoa1119Z + NADH + O2 → acoa1123Z9Z + 2 H2O + NAD+  (cytosol)

1220. DESAT1123Z6Z9Zc
   acoa1123Z9Z + NADH + O2 → acoa1133Z6Z9Z + 2 H2O + NAD+  (cytosol)

1221. 12DGR2701133Z6Z9ZG3P_ACYLTRANSFERASE
   1heptacosag3p + acoa1133Z6Z9Z → 12dgr2701133Z6Z9Zg3p + CoA  (cytosol)
   Genes: GENE4063426 or GENE4063564

1222. 12DGR2701133Z6Z9ZG3P_PHOSPHATIDATEPHOSPHATASE
   12dgr2701133Z6Z9Zg3p + H2O → 12dgr2701133Z6Z9Z + Phosphate  (cytosol)
   Genes: GENE4063154

1223. PCHOL2701133Z6Z9Z_SYN
   12dgr2701133Z6Z9Z + cdpchol → CMP + pchol2701133Z6Z9Z  (cytosol)
   Genes: GENE4064348

1224. DESAT1119Z
   NADH + O2 + undeccoa → acoa1119Z + 2 H2O + NAD+  (chloroplast)
   Genes: GENE4063770 or GENE4067065

1225. FACOAL130_ACP
   Malonyl-[acyl-carrier protein] + undecaACP + 2 NADPH → acyl carrier protein + CO2 + H2O + tridecaACP + 2 NADP+  (chloroplast)
   Genes: GENE4064434 or GENE4067847

1226. FA130ACPHi
   H2O + tridecaACP → acyl carrier protein + tridcac  (chloroplast)
   Genes: GENE4064118

1227. AC130_TrH
   tridcac [cytosol] ⇌ tridcac [chloroplast]

1228. FACOAL130h
   ATP + CoA + tridcac → AMP + Diphosphate + tridccoa  (chloroplast)
   Genes: GENE4062644 or GENE4063027 or GENE4064758

1229. ACOA130_TrC
   tridccoa [chloroplast] ⇌ tridccoa [cytosol]

1230. FACOAL150_ACP
   Malonyl-[acyl-carrier protein] + tridecaACP + 2 NADPH → acyl carrier protein + CO2 + H2O + pentadecaACP + 2 NADP+  (chloroplast)
   Genes: GENE4064434 or GENE4067847

1231. FA150ACPHi
   H2O + pentadecaACP → acyl carrier protein + ptdca  (chloroplast)
   Genes: GENE4064118

1232. FACOAL150h
   ATP + CoA + ptdca → AMP + Diphosphate + ptdcacoa  (chloroplast)
   Genes: GENE4062644 or GENE4063027 or GENE4064758

1233. 12DGR40150G3P_ACYLTRANSFERASE1
   1butag3p + ptdcacoa → 12dgr40150g3p + CoA  (chloroplast)
   Genes: GENE4063426

1234. 12DGR40150_PHOSPHATIDATEPHOSPHATASE1
   12dgr40150g3p + H2O → 12dgr40150 + Phosphate  (chloroplast)
   Genes: GENE4063154

1235. TG40150150
   12dgr40150 + ptdcacoa → CoA + Triacylglycerol (4:0/15:0/15:0)  (chloroplast)
   Genes: GENE4063758 or GENE4067271 or GENE4071740

1236. 1PENTADECAG3P_ACYLTRANSFERASE1
   Glycerol 3-phosphate + ptdcacoa → 1pentadecag3p + CoA  (chloroplast)
   Genes: GENE4063426

1237. ptdcacoa_TRANSFERASE1
   ptdcacoa [chloroplast] ⇌ ptdcacoa [cytosol]

1238. FACOAL170_ACP
   Malonyl-[acyl-carrier protein] [chloroplast] + pentadecaACP [chloroplast] + 2 NADPH [chloroplast] → acyl carrier protein [chloroplast] + CO2 [chloroplast] + H2O [cytosol] + heptadecaACP [chloroplast] + 2 NADP+ [chloroplast]
   Genes: GENE4064434 or GENE4067847

1239. FA170ACPHi
   H2O + heptadecaACP → acyl carrier protein + hpdca  (chloroplast)
   Genes: GENE4064118

1240. AC170_TrH
   hpdca [cytosol] ⇌ hpdca [chloroplast]

1241. DESATAC1716Z[h]
   2 Reduced ferredoxin + 2 H+ + hpdca + O2 → ac1716Z + 2 Oxidized ferredoxin + 2 H2O  (chloroplast)

1242. AC1716Z_OXIDATION
   ac1716Z + ATP + CoA → acoa1716Z + AMP + Diphosphate  (chloroplast)
   Genes: GENE4062644 or GENE4063027 or GENE4064758

1243. AGPAT1719Z1716Z[h]
   1heptdece(9Z)g3p + acoa1716Z → CoA + pa1719Z1716Z  (chloroplast)
   Genes: GENE4063426 or GENE4063564

1244. CDPDAGS1719Z1716Z
   CTP + pa1719Z1716Z → cdp12dgr1719Z1716Z + Diphosphate  (chloroplast)
   Genes: GENE4065335 or GENE4068262

1245. CLPN1719Z1716Z1719Z1716Z_SYN
   cdp12dgr1719Z1716Z + pg1719Z1716Z → clpn1719Z1716Z1719Z1716Z + CMP  (chloroplast)

1246. CLPN1719Z1716Z1719Z1716ZHYDROLASE
   clpn1719Z1716Z1719Z1716Z + H2O → pa1719Z1716Z + pg1719Z1716Z  (chloroplast)

1247. PGPS1719Z1716ZH
   cdp12dgr1719Z1716Z + Glycerol 3-phosphate → CMP + pgp1719Z1716Z  (chloroplast)
   Genes: GENE4064771

1248. PGPP1719Z1716ZH
   H2O + pgp1719Z1716Z → pg1719Z1716Z + Phosphate  (chloroplast)
   Genes: GENE4062125

1249. DESATAC1719Z[h]
   2 Reduced ferredoxin + 2 H+ + hpdca + O2 → ac1719Z + 2 Oxidized ferredoxin + 2 H2O  (chloroplast)
   Genes: GENE4063770 or GENE4067065

1250. AC1719Z_OXIDATION
   ac1719Z + ATP + CoA → acoa1719Z + AMP + Diphosphate  (chloroplast)
   Genes: GENE4062644 or GENE4063027 or GENE4064758

1251. 1HEPTDECE(9Z)G3P_ACYLTRANSFERASE1
   acoa1719Z + Glycerol 3-phosphate → 1heptdece(9Z)g3p + CoA  (chloroplast)
   Genes: GENE4063426

1252. AGPAT1719Z1719Z[h]
   1heptdece(9Z)g3p + acoa1719Z → CoA + pa1719Z1719Z  (chloroplast)
   Genes: GENE4063426 or GENE4063564

1253. CDPDAGS1719Z1719Z
   CTP + pa1719Z1719Z → cdp12dgr1719Z1719Z + Diphosphate  (chloroplast)
   Genes: GENE4065335 or GENE4068262

1254. CLPN1719Z1719Z1719Z1719Z_SYN
   cdp12dgr1719Z1719Z + pg1719Z1719Z → clpn1719Z1719Z1719Z1719Z + CMP  (chloroplast)

1255. CLPN1719Z1719Z1719Z1719ZHYDROLASE
   clpn1719Z1719Z1719Z1719Z + H2O → pa1719Z1719Z + pg1719Z1719Z  (chloroplast)

1256. PGPS1719Z1719ZH
   cdp12dgr1719Z1719Z + Glycerol 3-phosphate → CMP + pgp1719Z1719Z  (chloroplast)
   Genes: GENE4064771

1257. PGPP1719Z1719ZH
   H2O + pgp1719Z1719Z → pg1719Z1719Z + Phosphate  (chloroplast)
   Genes: GENE4062125

1258. AC1719Z_TrH
   ac1719Z [cytosol] ⇌ ac1719Z [chloroplast]

1259. FACOAL170h
   ATP + CoA + hpdca → AMP + hpdcacoa + Diphosphate  (chloroplast)
   Genes: GENE4062644 or GENE4063027 or GENE4064758

1260. 1HEPTDECAG3P_ACYLTRANSFERASE1
   Glycerol 3-phosphate + hpdcacoa → 1heptdecag3p + CoA  (chloroplast)
   Genes: GENE4063426

1261. hpdcacoa_TRANSFERASE1
   hpdcacoa [chloroplast] ⇌ hpdcacoa [cytosol]

1262. 1HEPTDECAG3P_ACYLTRANSFERASE
   Glycerol 3-phosphate + hpdcacoa → 1heptdecag3p + CoA  (cytosol)
   Genes: GENE4066247 or GENE4068512

1263. DESAT1719Zc
   hpdcacoa + NADH + O2 → acoa1719Z + 2 H2O + NAD+  (cytosol)
   Genes: GENE4063770 or GENE4067065

1264. 12DGR1719Z1719ZG3P_ACYLTRANSFERASE
   1heptdece(9Z)g3p + acoa1719Z → 12dgr1719Z1719Zg3p + CoA  (cytosol)
   Genes: GENE4063426 or GENE4063564

1265. 12DGR1719Z1719ZG3P_PHOSPHATIDATEPHOSPHATASE
   12dgr1719Z1719Zg3p + H2O → 12dgr1719Z1719Z + Phosphate  (cytosol)
   Genes: GENE4063154

1266. PCHOL1719Z1719Z_SYN
   12dgr1719Z1719Z + cdpchol → CMP + H+ + pchol1719Z1719Z  (cytosol)
   Genes: GENE4064348

1267. 1HEPTDECE(9Z)G3P_ACYLTRANSFERASE
   acoa1719Z + Glycerol 3-phosphate → 1heptdece(9Z)g3p + CoA  (cytosol)
   Genes: GENE4066247 or GENE4068512

1268. 12DGR1719Z160G3P_ACYLTRANSFERASE
   1heptdece(9Z)g3p + Palmitoyl-CoA (n-C16:0CoA) → 12dgr1719Z160g3p + CoA  (cytosol)
   Genes: GENE4063426 or GENE4063564

1269. 12DGR1719Z160G3P_PHOSPHATIDATEPHOSPHATASE
   12dgr1719Z160g3p + H2O → 12dgr1719Z160 + Phosphate  (cytosol)
   Genes: GENE4063154

1270. PCHOL1719Z160_SYN
   12dgr1719Z160 + cdpchol → CMP + H+ + pchol1719Z160  (cytosol)
   Genes: GENE4064348

1271. 12DGR1719Z1819ZG3P_ACYLTRANSFERASE
   1heptdece(9Z)g3p + acoa1819Z → 12dgr1719Z1819Zg3p + CoA  (cytosol)
   Genes: GENE4063426 or GENE4063564

1272. 12DGR1719Z1819ZG3P_PHOSPHATIDATEPHOSPHATASE
   12dgr1719Z1819Zg3p + H2O → 12dgr1719Z1819Z + Phosphate  (cytosol)
   Genes: GENE4063154

1273. PCHOL1719Z1819Z_SYN
   12dgr1719Z1819Z + cdpchol → CMP + H+ + pchol1719Z1819Z  (cytosol)
   Genes: GENE4064348

1274. 12DGR1719Z1829Z12ZG3P_ACYLTRANSFERASE
   1heptdece(9Z)g3p + linoleic coenzyme A → 12dgr1719Z1829Z12Zg3p + CoA  (cytosol)
   Genes: GENE4063426 or GENE4063564

1275. 12DGR1719Z1829Z12ZG3P_PHOSPHATIDATEPHOSPHATASE
   12dgr1719Z1829Z12Zg3p + H2O → 12dgr1719Z1829Z12Z + Phosphate  (cytosol)
   Genes: GENE4063154

1276. PCHOL1719Z1829Z12Z_SYN
   12dgr1719Z1829Z12Z + cdpchol → CMP + H+ + pchol1719Z1829Z12Z  (cytosol)
   Genes: GENE4064348

1277. DESAT1716Z
   hpdcacoa + NADH + O2 → acoa1716Z + 2 H2O + NAD+  (chloroplast)

1278. DESAT1719Z
   hpdcacoa + NADH + O2 → acoa1719Z + 2 H2O + NAD+  (chloroplast)
   Genes: GENE4063770 or GENE4067065

1279. FACOAL190_ACP
   heptadecaACP + Malonyl-[acyl-carrier protein] + 2 NADPH → acyl carrier protein + CO2 + H2O + nonadecaACP + 2 NADP+  (chloroplast)
   Genes: GENE4064434 or GENE4067847

1280. FA190ACPHi
   H2O + nonadecaACP → acyl carrier protein + nondca  (chloroplast)
   Genes: GENE4064118

1281. AC190_TrH
   nondca [cytosol] ⇌ nondca [chloroplast]

1282. DESATAC1919Z[h]
   2 Reduced ferredoxin + 2 H+ + nondca + O2 → ac1919Z + 2 Oxidized ferredoxin + 2 H2O  (chloroplast)
   Genes: GENE4063770 or GENE4067065

1283. AC1919Z_OXIDATION
   ac1919Z + ATP + CoA → acoa1919Z + AMP + Diphosphate  (chloroplast)
   Genes: GENE4062644 or GENE4063027 or GENE4064758

1284. 1NONADECE(9Z)G3P_ACYLTRANSFERASE1
   acoa1919Z + Glycerol 3-phosphate → 1nonadece(9Z)g3p + CoA  (chloroplast)
   Genes: GENE4063426

1285. AC1919Z_TrH
   ac1919Z [cytosol] ⇌ ac1919Z [chloroplast]

1286. FACOAL190h
   ATP + CoA + nondca → AMP + nondcoa + Diphosphate  (chloroplast)
   Genes: GENE4062644 or GENE4063027 or GENE4064758

1287. 1NONADECAG3P_ACYLTRANSFERASE1
   Glycerol 3-phosphate + nondcoa → 1nonadecag3p + CoA  (chloroplast)
   Genes: GENE4063426

1288. nondcoa_TRANSFERASE1
   nondcoa [chloroplast] ⇌ nondcoa [cytosol]

1289. DESAT1919Z
   NADH + nondcoa + O2 → acoa1919Z + 2 H2O + NAD+  (chloroplast)
   Genes: GENE4063770 or GENE4067065

1290. FACOAL210_ACP
   Malonyl-[acyl-carrier protein] + nonadecaACP + 2 NADPH → acyl carrier protein + CO2 + H2O + henecosaACP + 2 NADP+  (chloroplast)
   Genes: GENE4064434 or GENE4067847

1291. FA210ACPHi
   H2O + henecosaACP → acyl carrier protein + heneca  (chloroplast)
   Genes: GENE4064118

1292. DESATAC21112Z[h]
   2 Reduced ferredoxin + 2 H+ + heneca + O2 → ac21112Z + 2 Oxidized ferredoxin + 2 H2O  (chloroplast)
   Genes: GENE4062097 or GENE4066813

1293. AC21112Z_OXIDATION
   ac21112Z + ATP + CoA → acoa21112Z + AMP + Diphosphate  (chloroplast)
   Genes: GENE4062644 or GENE4063027 or GENE4064758

1294. DESATAC2119Z[h]
   2 Reduced ferredoxin + 2 H+ + heneca + O2 → ac2119Z + 2 Oxidized ferredoxin + 2 H2O  (chloroplast)
   Genes: GENE4063770 or GENE4067065

1295. AC2119Z_OXIDATION
   ac2119Z + ATP + CoA → acoa2119Z + AMP + Diphosphate  (chloroplast)
   Genes: GENE4062644 or GENE4063027 or GENE4064758

1296. AC2119Z_TrH
   ac2119Z [cytosol] ⇌ ac2119Z [chloroplast]

1297. FACOAL210h
   ATP + CoA + heneca → AMP + henecoa + Diphosphate  (chloroplast)
   Genes: GENE4062644 or GENE4063027 or GENE4064758

1298. 1HENEICOSAG3P_ACYLTRANSFERASE1
   Glycerol 3-phosphate + henecoa → 1heneicosag3p + CoA  (chloroplast)
   Genes: GENE4063426

1299. henecoa_TRANSFERASE1
   henecoa [chloroplast] ⇌ henecoa [cytosol]

1300. DESAT2119Zc
   henecoa + NADH + O2 → acoa2119Z + 2 H2O + NAD+  (cytosol)
   Genes: GENE4063770 or GENE4067065

1301. 1HENEICOSA(9Z)G3P_ACYLTRANSFERASE
   acoa2119Z + Glycerol 3-phosphate → 1heneicosa(9Z)g3p + CoA  (cytosol)
   Genes: GENE4066247 or GENE4068512

1302. DESAT2119Z
   henecoa + NADH + O2 → acoa2119Z + 2 H2O + NAD+  (chloroplast)
   Genes: GENE4063770 or GENE4067065

1303. FACOAL230_ACP
   henecosaACP [chloroplast] + Malonyl-[acyl-carrier protein] [chloroplast] + 2 NADPH [chloroplast] → acyl carrier protein [chloroplast] + CO2 [chloroplast] + H2O [cytosol] + tricosaACP [chloroplast] + 2 NADP+ [chloroplast]
   Genes: GENE4064434 or GENE4067847

1304. FA230ACPHi
   H2O + tricosaACP → acyl carrier protein + tricosac  (chloroplast)
   Genes: GENE4064118

1305. DESATAC23112Z[h]
   2 Reduced ferredoxin + 2 H+ + O2 + tricosac → ac23112Z + 2 Oxidized ferredoxin + 2 H2O  (chloroplast)

1306. DESATAC2319Z[h]
   2 Reduced ferredoxin + 2 H+ + O2 + tricosac → ac2319Z + 2 Oxidized ferredoxin + 2 H2O  (chloroplast)

1307. AC2319Z_OXIDATION
   ac2319Z + ATP + CoA → acoa2319Z + AMP + Diphosphate  (chloroplast)
   Genes: GENE4062644 or GENE4063027 or GENE4064758

1308. TG402302319Z
   12dgr40230 + acoa2319Z + 2 H+ → CoA + Triacylglycerol (4:0/23:0/23:19Z)  (chloroplast)
   Genes: GENE4063758 or GENE4067271 or GENE4071740

1309. FACOAL230h
   ATP + CoA + tricosac → AMP + Diphosphate + tricoscoa  (chloroplast)
   Genes: GENE4062644 or GENE4063027 or GENE4064758

1310. 12DGR40230G3P_ACYLTRANSFERASE1
   1butag3p + tricoscoa → 12dgr40230g3p + CoA  (chloroplast)
   Genes: GENE4063426

1311. 12DGR40230_PHOSPHATIDATEPHOSPHATASE1
   12dgr40230g3p + H2O → 12dgr40230 + Phosphate  (chloroplast)
   Genes: GENE4063154

1312. 1TRICOSAG3P_ACYLTRANSFERASE1
   Glycerol 3-phosphate + tricoscoa → 1tricosag3p + CoA  (chloroplast)
   Genes: GENE4063426

1313. tricoscoa_TRANSFERASE1
   tricoscoa [chloroplast] ⇌ tricoscoa [cytosol]

1314. FACOAL250_ACP
   Malonyl-[acyl-carrier protein] + tricosaACP + 2 NADPH → acyl carrier protein + CO2 + H2O + pentacosaACP + 2 NADP+  (chloroplast)
   Genes: GENE4064434 or GENE4067847

1315. FA250ACPHi
   H2O + pentacosaACP → acyl carrier protein + pentacosac  (chloroplast)
   Genes: GENE4064118

1316. AC250_TrH
   pentacosac [cytosol] ⇌ pentacosac [chloroplast]

1317. DESATAC2519Z[h]
   2 Reduced ferredoxin + 2 H+ + O2 + pentacosac → ac2519Z + 2 Oxidized ferredoxin + 2 H2O  (chloroplast)

1318. AC2519Z_OXIDATION
   ac2519Z + ATP + CoA → acoa2519Z + AMP + Diphosphate  (chloroplast)
   Genes: GENE4062644 or GENE4063027 or GENE4064758

1319. 1PENTACOSAG(9Z)3P_ACYLTRANSFERASE1
   acoa2519Z + Glycerol 3-phosphate → 1pentacosag(9Z)3p + CoA  (chloroplast)
   Genes: GENE4063426

1320. FACOAL250h
   ATP + CoA + pentacosac → AMP + pentacoscoa + Diphosphate  (chloroplast)
   Genes: GENE4062644 or GENE4063027 or GENE4064758

1321. 1PENTACOSAG3P_ACYLTRANSFERASE1
   Glycerol 3-phosphate + pentacoscoa → 1pentacosag3p + CoA  (chloroplast)
   Genes: GENE4063426

1322. ACOA250_TrC
   pentacoscoa [chloroplast] ⇌ pentacoscoa [cytosol]

1323. 1PENTACOSAG3P_ACYLTRANSFERASE
   Glycerol 3-phosphate + pentacoscoa → 1pentacosag3p + CoA  (cytosol)
   Genes: GENE4066247 or GENE4068512

1324. pentacoscoa(O)_TR
   pentacoscoa [chloroplast] ⇌ pentacoscoa(O) [endoplasmic reticulum]

1325. DHCER170_250O
   pentacoscoa(O) + Sphinganine → CoA + dhcrm170250(O) + H+  (endoplasmic reticulum)
   Genes: GENE4064311 or GENE4066995

1326. CER170_250O_SYN
   dhcrm170250(O) + 2 H+ + NADPH + O2 → crm170250(O) + 2 H2O + NADP+  (endoplasmic reticulum)
   Genes: GENE4063784

1327. FACOAL270_ACP
   Malonyl-[acyl-carrier protein] + pentacosaACP + 2 NADPH → acyl carrier protein + CO2 + H2O + heptacosaACP + 2 NADP+  (chloroplast)
   Genes: GENE4064434 or GENE4067847

1328. FA270ACPHi
   H2O + heptacosaACP → acyl carrier protein + heptacosac  (chloroplast)
   Genes: GENE4064118

1329. DESATAC2719Z[h]
   2 Reduced ferredoxin + 2 H+ + heptacosac + O2 → ac2719Z + 2 Oxidized ferredoxin + 2 H2O  (chloroplast)

1330. AC2719Z_OXIDATION
   ac2719Z + ATP + CoA → acoa2719Z + AMP + Diphosphate  (chloroplast)
   Genes: GENE4062644 or GENE4063027 or GENE4064758

1331. 1HEPTACOSA(9Z)G3P_ACYLTRANSFERASE1
   acoa2719Z + Glycerol 3-phosphate → 1heptacosa(9Z)g3p + CoA  (chloroplast)
   Genes: GENE4063426

1332. FACOAL270h
   ATP + CoA + heptacosac → AMP + heptcoscoa + Diphosphate  (chloroplast)
   Genes: GENE4062644 or GENE4063027 or GENE4064758

1333. 1HEPTACOSAG3P_ACYLTRANSFERASE1
   Glycerol 3-phosphate + heptcoscoa → 1heptacosag3p + CoA  (chloroplast)
   Genes: GENE4063426

1334. ACOA270_TrC
   heptcoscoa [chloroplast] ⇌ heptcoscoa [cytosol]

1335. 1HEPTACOSAG3P_ACYLTRANSFERASE
   Glycerol 3-phosphate + heptcoscoa → 1heptacosag3p + CoA  (cytosol)
   Genes: GENE4066247 or GENE4068512

1336. FACOAL290_ACP
   heptacosaACP + Malonyl-[acyl-carrier protein] + 2 NADPH → acyl carrier protein + CO2 + H2O + nonacosaACP + 2 NADP+  (chloroplast)
   Genes: GENE4064434 or GENE4067847

1337. FA290ACPHi
   H2O + nonacosaACP → acyl carrier protein + nonacosac  (chloroplast)
   Genes: GENE4064118

1338. DESATAC29112Z[h]
   2 Reduced ferredoxin + 2 H+ + nonacosac + O2 → ac29112Z + 2 Oxidized ferredoxin + 2 H2O  (chloroplast)

1339. DESATAC2919Z[h]
   2 Reduced ferredoxin + 2 H+ + nonacosac + O2 → ac2919Z + 2 Oxidized ferredoxin + 2 H2O  (chloroplast)

1340. FACOAL290h
   ATP + CoA + nonacosac → AMP + nonacoscoa + Diphosphate  (chloroplast)
   Genes: GENE4062644 or GENE4063027 or GENE4064758

1341. 1NONACOSAG3P_ACYLTRANSFERASE1
   Glycerol 3-phosphate + nonacoscoa → 1nonacosag3p + CoA  (chloroplast)
   Genes: GENE4063426

1342. ACOA290_TrC
   nonacoscoa [chloroplast] ⇌ nonacoscoa [cytosol]

1343. FACOAL230(2OH)_ACP
   henecosaACP + Malonyl-[acyl-carrier protein] + 2 NADPH → acyl carrier protein + CO2 + H2O + tricosaACP(2OH) + 2 NADP+  (chloroplast)
   Genes: GENE4064434 or GENE4067847

1344. FA230(2OH)ACPHi
   H2O + tricosaACP(2OH) → acyl carrier protein + tricosac(2OH)  (chloroplast)
   Genes: GENE4064118

1345. FACOAL230(2OH)h
   ATP + CoA + tricosac(2OH) → AMP + Diphosphate + tricoscoa(2OH)  (chloroplast)
   Genes: GENE4062644 or GENE4063027 or GENE4064758

1346. tricoscoa(2OH)_TRANSFERASE1
   tricoscoa(2OH) [chloroplast] ⇌ tricoscoa(2OH) [cytosol]

1347. FACOAL250(2OH)_ACP
   Malonyl-[acyl-carrier protein] + tricosaACP(2OH) + 2 NADPH → acyl carrier protein + CO2 + H2O + pentacosaACP(2OH) + 2 NADP+  (chloroplast)
   Genes: GENE4064434 or GENE4067847

1348. FA250(2OH)ACPHi
   H2O + pentacosaACP(2OH) → acyl carrier protein + pentacosac(2OH)  (chloroplast)
   Genes: GENE4064118

1349. FACOAL250(2OH)h
   ATP + CoA + pentacosac(2OH) + 5 H+ → AMP + pentacoscoa(2OH) + Diphosphate  (chloroplast)
   Genes: GENE4062644 or GENE4063027 or GENE4064758

1350. pentacoscoa(2OH)_TRANSFERASE1
   pentacoscoa(2OH) [chloroplast] ⇌ pentacoscoa(2OH) [cytosol]

1351. FACOAL40_ACP
   Acetoacetyl-ACP [chloroplast] + Malonyl-[acyl-carrier protein] [chloroplast] + 2 NADPH [chloroplast] → acyl carrier protein [chloroplast] + Butyryl-ACP (n-C4:0ACP) [chloroplast] + 2 CO2 [chloroplast] + H2O [cytosol] + 2 NADP+ [chloroplast]
   Genes: GENE4064434 or GENE4067847

1352. FA40ACPHi
   Butyryl-ACP (n-C4:0ACP) + H2O → acyl carrier protein + butac  (chloroplast)
   Genes: GENE4064118

1353. AC40_OXIDATION
   ATP + butac + CoA → AMP + Butanoyl-CoA + Diphosphate  (chloroplast)
   Genes: GENE4062644 or GENE4063027 or GENE4064758

1354. 1BUTAG3P_ACYLTRANSFERASE1
   Butanoyl-CoA + Glycerol 3-phosphate → 1butag3p + CoA  (chloroplast)
   Genes: GENE4063426

1355. 12DGR4090G3P_ACYLTRANSFERASE1
   1butag3p + nonacoa → 12dgr4090g3p + CoA  (chloroplast)
   Genes: GENE4063426

1356. 12DGR4090_PHOSPHATIDATEPHOSPHATASE1
   12dgr4090g3p + H2O → 12dgr4090 + Phosphate  (chloroplast)
   Genes: GENE4063154

1357. btcoa_TRANSFERASE1
   Butanoyl-CoA [chloroplast] ⇌ Butanoyl-CoA [cytosol]

1358. acetyl-CoA C-acyltransferase (C6:0)
   Acetyl-CoA + Butanoyl-CoA → 3-Oxohexanoyl-CoA + CoA  (cytosol) Closed in the default model.

1359. 3-hydroxyacyl-CoA dehydrogenase (C6:0)
   3-Oxohexanoyl-CoA + NADH ⇌ (S)-3-Hydroxyhexanoyl-CoA + NAD+  (cytosol)
   Genes: GENE4066802

1360. FACOAL60_ACP
   Butyryl-ACP (n-C4:0ACP) + Malonyl-[acyl-carrier protein] + 2 NADPH → acyl carrier protein + CO2 + H2O + Hexanoyl-ACP (n-C6:0ACP) + 2 NADP+  (chloroplast)
   Genes: GENE4064434 or GENE4067847

1361. FACOAL50_ACP
   Malonyl-[acyl-carrier protein] + Propanoyl-CoA + 2 NADPH → CO2 + CoA + H2O + pentaACP + 2 NADP+  (chloroplast)
   Genes: GENE4064434 or GENE4067847

1362. FACOAL70_ACP
   Malonyl-[acyl-carrier protein] + pentaACP + 2 NADPH → acyl carrier protein + CO2 + H2O + heptaACP + 2 NADP+  (chloroplast)
   Genes: GENE4064434 or GENE4067847

1363. FA70ACPHi
   H2O + heptaACP → acyl carrier protein + heptac  (chloroplast)
   Genes: GENE4064118

1364. AC270_OXIDATION
   ATP + CoA + heptac → AMP + heptcoscoa + Diphosphate  (chloroplast)
   Genes: GENE4062644 or GENE4063027 or GENE4064758

1365. FACOAL90_ACP
   heptaACP + Malonyl-[acyl-carrier protein] + 2 NADPH → acyl carrier protein + CO2 + H2O + nonaACP + 2 NADP+  (chloroplast)
   Genes: GENE4064434 or GENE4067847

1366. FA90ACPHi
   H2O + nonaACP → acyl carrier protein + nonaac  (chloroplast)
   Genes: GENE4064118

1367. FACOAL90h
   ATP + CoA + nonaac → AMP + nonacoa + Diphosphate  (chloroplast)
   Genes: GENE4062644 or GENE4063027 or GENE4064758

1368. 12DGR16090G3P_ACYLTRANSFERASE1
   1-hexadecanoyl-sn-glycerol 3-phosphate + nonacoa → 12dgr16090g3p + CoA  (chloroplast)
   Genes: GENE4063426

1369. 12DGR16090_PHOSPHATIDATEPHOSPHATASE1
   12dgr16090g3p + H2O → 12dgr16090 + Phosphate  (chloroplast)
   Genes: GENE4063154

1370. 1NONAG3P_ACYLTRANSFERASE1
   Glycerol 3-phosphate + nonacoa → 1nonag3p + CoA  (chloroplast)
   Genes: GENE4063426

1371. nonacoa_TRANSFERASE1
   nonacoa [chloroplast] ⇌ nonacoa [cytosol]

1372. 3-oxoacyl-[acyl-carrier-protein] reductase (n-C4:0), EC 1.1.1.100
   Acetoacetyl-ACP + NADPH ⇌ (R)-3-Hydroxybutanoyl-[acyl-carrier protein] + NADP+  (chloroplast)
   Genes: GENE4065936 and (GENE4067444 or GENE4066145 or GENE4062498 or GENE4062497 or GENE4063604 or GENE4064489 or GENE4065685 or GENE4063607 or GENE4067414 or GENE4068796 or GENE4063607 or GENE4063604 or GENE4065685 or GENE4063604 or GENE4065685)

1373. 3-hydroxyacyl-[acyl-carrier-protein] dehydratase (n-C4:0), EC 4.2.1.58
   (R)-3-Hydroxybutanoyl-[acyl-carrier protein] → But-2-enoyl-[acyl-carrier protein] + H2O  (chloroplast)
   Genes: GENE4065936 and (GENE4067444 or GENE4066145 or GENE4062498 or GENE4062497)

1374. enoyl-[acyl-carrier-protein] reductase (NADH) (n-C4:0), EC 2.3.1.-
   But-2-enoyl-[acyl-carrier protein] + NADH → Butyryl-ACP (n-C4:0ACP) + NAD+  (chloroplast)
   Genes: GENE4065936 and (GENE4067444 or GENE4066145 or GENE4062498 or GENE4062497 or GENE4062958)

1375. enoyl-[acyl-carrier-protein] reductase (NADPH) (n-C4:0), EC 2.3.1.86
   But-2-enoyl-[acyl-carrier protein] + NADPH → Butyryl-ACP (n-C4:0ACP) + NADP+  (chloroplast)
   Genes: (GENE4062597 or GENE4068694 or GENE4063180) and GENE4065936

1376. enoyl-[acyl-carrier-protein] reductase (NADPH) (n-C16:0), EC 1.3.1.10
   NADPH + trans-Hexadec-2-enoyl-[acyl-carrier protein] → NADP+ + Palmitoyl-ACP (n-C16:0ACP)  (chloroplast)
   Genes: GENE4065936 and (GENE4062597 or GENE4068694 or GENE4063180 or GENE4067444 or GENE4066145 or GENE4062498 or GENE4062497)

1377. DESATAC1413Z[c]
   2 Reduced ferredoxin + 2 H+ + O2 + ttdca → ac1413Z + 2 Oxidized ferredoxin + 2 H2O  (cytosol)

1378. DESATAC1416Z[c]
   2 Reduced ferredoxin + 2 H+ + O2 + ttdca → ac1416Z + 2 Oxidized ferredoxin + 2 H2O  (cytosol)

1379. DESATAC1419Z[c]
   2 Reduced ferredoxin + 2 H+ + O2 + ttdca → ac1419Z + 2 Oxidized ferredoxin + 2 H2O  (cytosol)
   Genes: GENE4063770 or GENE4067065

1380. DESATAC1426Z9Z[c]
   ac1419Z + 2 Reduced ferredoxin + 2 H+ + O2 → ac1426Z9Z + 2 Oxidized ferredoxin + 2 H2O  (cytosol)

1381. DESATAC1433Z6Z9Z[c]
   ac1426Z9Z + 2 Reduced ferredoxin + 2 H+ + O2 → ac1433Z6Z9Z + 2 Oxidized ferredoxin + 2 H2O  (cytosol)

1382. DESATAC1435Z8Z11Z[c]
   ac1426Z9Z + 2 Reduced ferredoxin + 2 H+ + O2 → ac1435Z8Z11Z + 2 Oxidized ferredoxin + 2 H2O  (cytosol)

1383. DESATAC1436Z9Z12Z[c]
   ac1426Z9Z + 2 Reduced ferredoxin + 2 H+ + O2 → ac1436Z9Z12Z + 2 Oxidized ferredoxin + 2 H2O  (cytosol)
   Genes: GENE4062097 or GENE4066813

1384. DESATAC1443Z6Z9Z12Z[c]
   ac1436Z9Z12Z + 2 Reduced ferredoxin + 2 H+ + O2 → ac1443Z6Z9Z12Z + 2 Oxidized ferredoxin + 2 H2O  (cytosol)

1385. FACOAL140c
   ATP + CoA + ttdca → AMP + Diphosphate + Tetradecanoyl-CoA (n-C14:0CoA)  (cytosol)
   Genes: GENE4062644 or GENE4063027 or GENE4064758

1386. FACOAL160_ACPc
   Malonyl-[acyl-carrier protein] + Myristoyl-ACP (n-C14:0ACP) + 2 NADPH → acyl carrier protein + CO2 + H2O + Palmitoyl-ACP (n-C16:0ACP) + 2 NADP+  (cytosol)
   Genes: GENE4064434 or GENE4067749 Closed in the default model.

1387. FA160ACPHiC
   H2O + Palmitoyl-ACP (n-C16:0ACP) → acyl carrier protein + Hexadecanoate (n-C16:0)  (cytosol)
   Genes: GENE4064118 Closed in the default model.

1388. DESATAC16112Z[c]
   2 Reduced ferredoxin + 2 H+ + Hexadecanoate (n-C16:0) + O2 → ac16112Z + 2 Oxidized ferredoxin + 2 H2O  (cytosol)
   Genes: GENE4062097 or GENE4066813

1389. AC16112Z_TrH
   ac16112Z [cytosol] ⇌ ac16112Z [chloroplast]

1390. AC16112Z_OXIDATION
   ac16112Z + ATP + CoA → acoa16112Z + AMP + Diphosphate  (chloroplast)
   Genes: GENE4062644 or GENE4063027 or GENE4064758

1391. 1HDECE(12Z)G3P_ACYLTRANSFERASE1
   acoa16112Z + Glycerol 3-phosphate → 1hdece(12Z)g3p + CoA  (chloroplast)
   Genes: GENE4063426

1392. DESATAC16115Z[c]
   2 Reduced ferredoxin + 2 H+ + Hexadecanoate (n-C16:0) + O2 → ac16115Z + 2 Oxidized ferredoxin + 2 H2O  (cytosol)

1393. DESATAC1616Z[c]
   2 Reduced ferredoxin + 2 H+ + Hexadecanoate (n-C16:0) + O2 → ac1616Z + 2 Oxidized ferredoxin + 2 H2O  (cytosol)

1394. AC1616Z_TrH
   ac1616Z [cytosol] ⇌ ac1616Z [chloroplast]

1395. AC1616Z_OXIDATION
   ac1616Z + ATP + CoA → acoa1616Z + AMP + Diphosphate  (chloroplast)
   Genes: GENE4062644 or GENE4063027 or GENE4064758

1396. 1HDECE(6Z)G3P_ACYLTRANSFERASE1
   acoa1616Z + Glycerol 3-phosphate → 1hdece(6Z)g3p + CoA  (chloroplast)
   Genes: GENE4063426

1397. DESAT1626Z9Z
   acoa1616Z + NADH + O2 → acoa1626Z9Z + 2 H2O + NAD+  (chloroplast)
   Genes: GENE4063770 or GENE4067065

1398. 12dgr1601626Z9Zg3p_ACYLTRANSFERASE1
   1-hexadecanoyl-sn-glycerol 3-phosphate + acoa1626Z9Z → 12dgr1601626Z9Zg3p + CoA  (chloroplast)
   Genes: GENE4063426

1399. 12dgr1601626Z9Z_PHOSPHATIDATEPHOSPHATASE1
   12dgr1601626Z9Zg3p + H2O → 12dgr1601626Z9Z + Phosphate  (chloroplast)
   Genes: GENE4063154

1400. MGDG1601626Z9Z_SYN
   12dgr1601626Z9Z + UDP-galactose → mgdg1601626Z9Z + UDP  (chloroplast)
   Genes: GENE4066461

1401. 1HDECE(6Z9Z)G3P_ACYLTRANSFERASE1
   acoa1626Z9Z + Glycerol 3-phosphate → 1hdece(6Z9Z)g3p + CoA  (chloroplast)
   Genes: GENE4063426

1402. DESAT1629Z12Z
   acoa1616Z + NADH + O2 → acoa1629Z12Z + 2 H2O + NAD+  (chloroplast)

1403. DESAT1636Z9Z12Z
   acoa1629Z12Z + NADH + O2 → acoa1636Z9Z12Z + 2 H2O + NAD+  (chloroplast)

1404. 12dgr1601636Z9Z12Zg3p_ACYLTRANSFERASE1
   1-hexadecanoyl-sn-glycerol 3-phosphate + acoa1636Z9Z12Z → 12dgr1601636Z9Z12Zg3p + CoA  (chloroplast)
   Genes: GENE4063426

1405. 12dgr1601636Z9Z12Z_PHOSPHATIDATEPHOSPHATASE1
   12dgr1601636Z9Z12Zg3p + H2O → 12dgr1601636Z9Z12Z + Phosphate  (chloroplast)
   Genes: GENE4063154

1406. MGDG1601636Z9Z12Z_SYN
   12dgr1601636Z9Z12Z + UDP-galactose → mgdg1601636Z9Z12Z + UDP  (chloroplast)
   Genes: GENE4066461

1407. DESATAC1619Z[c]
   2 Reduced ferredoxin + 2 H+ + Hexadecanoate (n-C16:0) + O2 → ac1619Z + 2 Oxidized ferredoxin + 2 H2O  (cytosol)
   Genes: GENE4063770 or GENE4067065

1408. AC1619Z_TrH
   ac1619Z [cytosol] ⇌ ac1619Z [chloroplast]

1409. AC1619Z_OXIDATION
   ac1619Z + ATP + CoA → acoa1619Z + AMP + Diphosphate  (chloroplast)
   Genes: GENE4062644 or GENE4063027 or GENE4064758

1410. 12DGR1619Z1619ZG3P_ACYLTRANSFERASE1
   1hdece(9Z)g3p + acoa1619Z → 12dgr1619Z1619Zg3p + CoA  (chloroplast)
   Genes: GENE4063426

1411. 12DGR1619Z1619Z_PHOSPHATIDATEPHOSPHATASE1
   12dgr1619Z1619Zg3p + H2O → 12dgr1619Z1619Z + Phosphate  (chloroplast)
   Genes: GENE4063154

1412. 1HDECE(9Z)G3P_ACYLTRANSFERASE1
   acoa1619Z + Glycerol 3-phosphate → 1hdece(9Z)g3p + CoA  (chloroplast)
   Genes: GENE4063426

1413. acoa1619Z_TRANSFERASE1
   acoa1619Z [cytosol] ⇌ acoa1619Z [chloroplast]

1414. AGPAT1601619Z[h]
   1-hexadecanoyl-sn-glycerol 3-phosphate + acoa1619Z → CoA + pa1601619Z  (chloroplast)
   Genes: GENE4063426 or GENE4063564

1415. CDPDAGS1601619Z
   CTP + pa1601619Z → cdp12dgr1601619Z + Diphosphate  (chloroplast)
   Genes: GENE4065335 or GENE4068262

1416. CLPN1601619Z1601619Z_SYN
   cdp12dgr1601619Z + pg1601619Z → clpn1601619Z1601619Z + CMP  (chloroplast)

1417. CLPN1601619Z1601619ZHYDROLASE
   clpn1601619Z1601619Z + H2O → pa1601619Z + pg1601619Z  (chloroplast)

1418. PGPS1601619ZH
   cdp12dgr1601619Z + Glycerol 3-phosphate → CMP + pgp1601619Z  (chloroplast)
   Genes: GENE4064771

1419. PGPP1601619ZH
   H2O + pgp1601619Z → pg1601619Z + Phosphate  (chloroplast)
   Genes: GENE4062125

1420. DESATAC1626Z9Z[h]
   ac1619Z + 2 Reduced ferredoxin + 2 H+ + O2 → ac1626Z9Z + 2 Oxidized ferredoxin + 2 H2O  (chloroplast)

1421. AC1626Z9Z_OXIDATION
   ac1626Z9Z + ATP + CoA → acoa1626Z9Z + AMP + Diphosphate  (chloroplast)
   Genes: GENE4062644 or GENE4063027 or GENE4064758

1422. DESATAC1636Z9Z12Z[h]
   ac1626Z9Z + 2 Reduced ferredoxin + 2 H+ + O2 → ac1636Z9Z12Z + 2 Oxidized ferredoxin + 2 H2O  (chloroplast)
   Genes: GENE4062097 or GENE4066813

1423. AC1636Z9Z12Z_OXIDATION
   ac1636Z9Z12Z + ATP + CoA → acoa1636Z9Z12Z + AMP + Diphosphate  (chloroplast)
   Genes: GENE4062644 or GENE4063027 or GENE4064758

1424. DESATAC1629Z12Z[h]
   ac1619Z + 2 Reduced ferredoxin + 2 H+ + O2 → ac1629Z12Z + 2 Oxidized ferredoxin + 2 H2O  (chloroplast)
   Genes: GENE4062097 or GENE4066813

1425. AC1629Z12Z_OXIDATION
   ac1629Z12Z + ATP + CoA → acoa1629Z12Z + AMP + Diphosphate  (chloroplast)
   Genes: GENE4062644 or GENE4063027 or GENE4064758

1426. AC1629Z12Z_TrH
   ac1629Z12Z [cytosol] ⇌ ac1629Z12Z [chloroplast]

1427. DESATAC1626Z9Z[c]
   ac1619Z + 2 Reduced ferredoxin + 2 H+ + O2 → ac1626Z9Z + 2 Oxidized ferredoxin + 2 H2O  (cytosol)

1428. DESATAC1636Z9Z12Z[c]
   ac1626Z9Z + 2 Reduced ferredoxin + 2 H+ + O2 → ac1636Z9Z12Z + 2 Oxidized ferredoxin + 2 H2O  (cytosol)
   Genes: GENE4062097 or GENE4066813

1429. DESATAC1629Z12Z[c]
   ac1619Z + 2 Reduced ferredoxin + 2 H+ + O2 → ac1629Z12Z + 2 Oxidized ferredoxin + 2 H2O  (cytosol)
   Genes: GENE4062097 or GENE4066813

1430. FACOAL180_ACPc
   Malonyl-[acyl-carrier protein] + Palmitoyl-ACP (n-C16:0ACP) + 2 NADPH → acyl carrier protein + CO2 + H2O + Octadecanoyl-ACP (n-C18:0ACP) + 2 NADP+  (cytosol)
   Genes: GENE4064434 or GENE4067749 Closed in the default model.

1431. FA180ACPHiC
   H2O + Octadecanoyl-ACP (n-C18:0ACP) → acyl carrier protein + octadecanoate (n-C18:0)  (cytosol)
   Genes: GENE4064118 Closed in the default model.

1432. DESATAC18112Z[c]
   2 Reduced ferredoxin + 2 H+ + O2 + octadecanoate (n-C18:0) → ac18112Z + 2 Oxidized ferredoxin + 2 H2O  (cytosol)
   Genes: GENE4062097 or GENE4066813

1433. DESATAC18212Z15Z[c]
   ac18112Z + 2 Reduced ferredoxin + 2 H+ + O2 → ac18212Z15Z + 2 Oxidized ferredoxin + 2 H2O  (cytosol)
   Genes: GENE4067276

1434. DESATAC18312Z15Z18Z[c]
   ac18212Z15Z + 2 Reduced ferredoxin + 2 H+ + O2 → ac18312Z15Z18Z + 2 Oxidized ferredoxin + 2 H2O  (cytosol)

1435. DESATAC1819Z[c]
   2 Reduced ferredoxin + 2 H+ + O2 + octadecanoate (n-C18:0) → ac1819Z + 2 Oxidized ferredoxin + 2 H2O  (cytosol)
   Genes: GENE4063770 or GENE4067065

1436. DESATAC1826Z9Z[c]
   ac1819Z + 2 Reduced ferredoxin + 2 H+ + O2 → ac1826Z9Z + 2 Oxidized ferredoxin + 2 H2O  (cytosol)

1437. DESATAC1815Z[c]
   2 Reduced ferredoxin + 2 H+ + O2 + octadecanoate (n-C18:0) → ac1815Z + 2 Oxidized ferredoxin + 2 H2O  (cytosol)

1438. DESATAC1825Z9Z[c]
   ac1815Z + 2 Reduced ferredoxin + 2 H+ + O2 → ac1826Z9Z + 2 Oxidized ferredoxin + 2 H2O  (cytosol)
   Genes: GENE4063770 or GENE4067065

1439. DESATAC1835Z9Z12Z[c]
   ac1826Z9Z + 2 Reduced ferredoxin + 2 H+ + O2 → 2 Oxidized ferredoxin + 2 H2O + pinolenic acid (18:3(5Z,9Z,12Z))  (cytosol)

1440. DESATAC1845Z9Z12Z15Z[c]
   2 Reduced ferredoxin + 2 H+ + O2 + pinolenic acid (18:3(5Z,9Z,12Z)) → coniferonic acid (18:4(5Z,9Z,12Z,15Z)) + 2 Oxidized ferredoxin + 2 H2O  (cytosol)

1441. FACOAL200_ACPc
   Malonyl-[acyl-carrier protein] + Octadecanoyl-ACP (n-C18:0ACP) + 2 NADPH → acyl carrier protein + arachACP + CO2 + H2O + 2 NADP+  (cytosol)
   Genes: GENE4064434 or GENE4067749 Closed in the default model.

1442. FA200ACPHiC
   arachACP + H2O → acyl carrier protein + arach  (cytosol)
   Genes: GENE4064118 Closed in the default model.

1443. DESATAC2016Z[c]
   arach + 2 Reduced ferredoxin + 2 H+ + O2 → ac2016Z + 2 Oxidized ferredoxin + 2 H2O  (cytosol)

1444. DESATAC2026Z9Z[c]
   ac2016Z + 2 Reduced ferredoxin + 2 H+ + O2 → ac2026Z9Z + 2 Oxidized ferredoxin + 2 H2O  (cytosol)
   Genes: GENE4063770 or GENE4067065

1445. DESATAC2036Z9Z12Z[c]
   ac2026Z9Z + 2 Reduced ferredoxin + 2 H+ + O2 → ac2036Z9Z12Z + 2 Oxidized ferredoxin + 2 H2O  (cytosol)
   Genes: GENE4062097 or GENE4066813

1446. DESATAC2046Z9Z12Z15Z[c]
   ac2036Z9Z12Z + 2 Reduced ferredoxin + 2 H+ + O2 → ac2046Z9Z12Z15Z + 2 Oxidized ferredoxin + 2 H2O  (cytosol)

1447. AC2046Z9Z12Z15Z_OXIDATIONc
   ac2046Z9Z12Z15Z + ATP + CoA → acoa2046Z9Z12Z15Z + AMP + Diphosphate  (cytosol)
   Genes: GENE4062644 or GENE4063027 or GENE4064758

1448. DESAT2053Z6Z9Z12Z15Zc
   acoa2046Z9Z12Z15Z + NADH + O2 → acoa2053Z6Z9Z12Z15Z + 2 H2O + NAD+  (cytosol)

1449. 12DGR1802053Z6Z9Z12Z15ZG3P_ACYLTRANSFERASE
   1-octadecanoyl-sn-glycerol 3-phosphate + acoa2053Z6Z9Z12Z15Z → 12dgr1802053Z6Z9Z12Z15Zg3p + CoA  (cytosol)
   Genes: GENE4063426 or GENE4063564

1450. 12DGR1802053Z6Z9Z12Z15ZG3P_PHOSPHATIDATEPHOSPHATASE
   12dgr1802053Z6Z9Z12Z15Zg3p + H2O → 12dgr1802053Z6Z9Z12Z15Z + Phosphate  (cytosol)
   Genes: GENE4063154

1451. PCHOL1802053Z6Z9Z12Z15Z_SYN
   12dgr1802053Z6Z9Z12Z15Z + cdpchol → CMP + pchol1802053Z6Z9Z12Z15Z  (cytosol)
   Genes: GENE4064348

1452. DESATAC2053Z6Z9Z12Z15Z[c]
   ac2046Z9Z12Z15Z + 2 Reduced ferredoxin + 2 H+ + O2 → ac2053Z6Z9Z12Z15Z + 2 Oxidized ferredoxin + 2 H2O  (cytosol)

1453. DESATAC2039Z12Z15Z[c]
   ac2026Z9Z + 2 Reduced ferredoxin + 2 H+ + O2 → ac2039Z12Z15Z + 2 Oxidized ferredoxin + 2 H2O  (cytosol)

1454. DESATAC2019Z[c]
   arach + 2 Reduced ferredoxin + 2 H+ + O2 → ac2019Z + 2 Oxidized ferredoxin + 2 H2O  (cytosol)
   Genes: GENE4063770 or GENE4067065

1455. DESATAC2029Z12Z[c]
   ac2019Z + 2 Reduced ferredoxin + 2 H+ + O2 → ac2029Z12Z + 2 Oxidized ferredoxin + 2 H2O  (cytosol)
   Genes: GENE4062097 or GENE4066813

1456. FACOAL200c
   arach + ATP + CoA → AMP + arachcoa + Diphosphate  (cytosol)
   Genes: GENE4062644 or GENE4063027 or GENE4064758

1457. FACOAL220_ACPc
   arachACP + Malonyl-[acyl-carrier protein] + 2 NADPH → acyl carrier protein + CO2 + docosaACP + H2O + 2 NADP+  (cytosol)
   Genes: GENE4064434 or GENE4067749 Closed in the default model.

1458. FA220ACPHiC
   docosaACP + H2O → acyl carrier protein + docosac  (cytosol)
   Genes: GENE4064118 Closed in the default model.

1459. DESATAC2213Z[c]
   docosac + 2 Reduced ferredoxin + 2 H+ + O2 → ac2213Z + 2 Oxidized ferredoxin + 2 H2O  (cytosol)

1460. DESATAC2223Z6Z[c]
   ac2213Z + 2 Reduced ferredoxin + 2 H+ + O2 → ac2223Z6Z + 2 Oxidized ferredoxin + 2 H2O  (cytosol)

1461. DESATAC2233Z6Z9Z[c]
   ac2223Z6Z + 2 Reduced ferredoxin + 2 H+ + O2 → ac2233Z6Z9Z + 2 Oxidized ferredoxin + 2 H2O  (cytosol)
   Genes: GENE4063770 or GENE4067065

1462. DESATAC2243Z6Z9Z12Z[c]
   ac2233Z6Z9Z + 2 Reduced ferredoxin + 2 H+ + O2 → ac2243Z6Z9Z12Z + 2 Oxidized ferredoxin + 2 H2O  (cytosol)
   Genes: GENE4062097 or GENE4066813

1463. DESATAC2253Z6Z9Z12Z15Z[c]
   ac2243Z6Z9Z12Z + 2 Reduced ferredoxin + 2 H+ + O2 → ac2253Z6Z9Z12Z15Z + 2 Oxidized ferredoxin + 2 H2O  (cytosol)

1464. DESATAC2263Z6Z9Z12Z15Z18Z[c]
   ac2253Z6Z9Z12Z15Z + 2 Reduced ferredoxin + 2 H+ + O2 → ac2263Z6Z9Z12Z15Z18Z + 2 Oxidized ferredoxin + 2 H2O  (cytosol)

1465. DESATAC2256Z9Z12Z15Z18Z[c]
   ac2243Z6Z9Z12Z + 2 Reduced ferredoxin + 2 H+ + O2 → ac2256Z9Z12Z15Z18Z + 2 Oxidized ferredoxin + 2 H2O  (cytosol)

1466. DESATAC2216Z[c]
   docosac + 2 Reduced ferredoxin + 2 H+ + O2 → ac2216Z + 2 Oxidized ferredoxin + 2 H2O  (cytosol)

1467. DESATAC2226Z9Z[c]
   ac2216Z + 2 Reduced ferredoxin + 2 H+ + O2 → ac2226Z9Z + 2 Oxidized ferredoxin + 2 H2O  (cytosol)
   Genes: GENE4063770 or GENE4067065

1468. DESATAC2236Z9Z12Z[c]
   ac2226Z9Z + 2 Reduced ferredoxin + 2 H+ + O2 → ac2236Z9Z12Z + 2 Oxidized ferredoxin + 2 H2O  (cytosol)
   Genes: GENE4062097 or GENE4066813

1469. DESATAC2246Z9Z12Z15Z[c]
   ac2236Z9Z12Z + 2 Reduced ferredoxin + 2 H+ + O2 → ac2246Z9Z12Z15Z + 2 Oxidized ferredoxin + 2 H2O  (cytosol)

1470. DESATAC2219Z[c]
   docosac + 2 Reduced ferredoxin + 2 H+ + O2 → ac2219Z + 2 Oxidized ferredoxin + 2 H2O  (cytosol)
   Genes: GENE4063770 or GENE4067065

1471. DESATAC2229Z12Z[c]
   ac2219Z + 2 Reduced ferredoxin + 2 H+ + O2 → ac2229Z12Z + 2 Oxidized ferredoxin + 2 H2O  (cytosol)
   Genes: GENE4062097 or GENE4066813

1472. FACOAL220c
   ATP + CoA + docosac → AMP + docoscoa + Diphosphate  (cytosol)
   Genes: GENE4062644 or GENE4063027 or GENE4064758

1473. FACOAL240_ACPc
   docosaACP + Malonyl-[acyl-carrier protein] + 2 NADPH → acyl carrier protein + CO2 + H2O + ttcosaACP + 2 NADP+  (cytosol)
   Genes: GENE4064434 or GENE4067749 Closed in the default model.

1474. FA240ACPHiC
   H2O + ttcosaACP → acyl carrier protein + Lignoceric acid  (cytosol)
   Genes: GENE4064118 Closed in the default model.

1475. FACOAL240c
   ATP + CoA + Lignoceric acid → AMP + Diphosphate + ttccoa  (cytosol)
   Genes: GENE4062644 or GENE4063027 or GENE4064758

1476. FACOAL260_ACPc
   Malonyl-[acyl-carrier protein] + ttcosaACP + 2 NADPH → acyl carrier protein + CO2 + H2O + hexacosaACP + 2 NADP+  (cytosol)
   Genes: GENE4064434 or GENE4067749 Closed in the default model.

1477. FA260ACPHiC
   H2O + hexacosaACP → acyl carrier protein + hexc  (cytosol)
   Genes: GENE4064118 Closed in the default model.

1478. DESATAC2619Z[c]
   2 Reduced ferredoxin + 2 H+ + hexc + O2 → ac2619Z + 2 Oxidized ferredoxin + 2 H2O  (cytosol)